De Novo Triacylglycerol Biosynthesis TG(22:1(13Z)/20:2(11Z,14Z)/20:4(5Z,8Z,11Z,14Z)) (PW163413)

Organism: Bos taurus
Category: Metabolic
Propagated by homology from PW037764

Summary:
A triglyceride (TG, triacylglycerol, TAG, or triacylglyceride) is an ester derived from glycerol and three fatty acids. Triglycerides are the main constituents of body fat in humans and other animals, as well as vegetable fat. They are also present in the blood to enable the bidirectional transference of adipose fat and blood glucose from the liver, and are a major component of human skin oils. (Wikipedia) De novo biosynthesis of triglycerides is also known as the phosphatidic acid pathway, and it is mainly associated with the liver and adipose tissue. All membrane-localized enzymes are coloured dark green in the image. First, dihydroxyacetone phosphate (or glycerone phosphate) from glycolysis is used by the cytosolic enzyme glycerol-3-phosphate dehydrogenase [NAD(+)] to synthesize sn-glycerol 3-phosphate. Second, the mitochondrial outer membrane enzyme glycerol-3-phosphate acyltransferase esterifies an acyl-group to the sn-1 position of sn-glycerol 3-phosphate to form 1-acyl-sn-glycerol 3-phosphate (lysophosphatidic acid or LPA). The next three steps are localized to the endoplasmic reticulum membrane. The enzyme 1-acyl-sn-glycerol-3-phosphate acyltransferase converts LPA into phosphatidic acid (1,2-diacyl-sn-glycerol 3-phosphate) by esterifying an acyl-group to the sn-2 position of the glycerol backbone. Next, magnesium-dependent phosphatidate phosphatase catalyzes the conversion of phosphatidic acid into diacylglycerol. Last, the enzyme diacylglycerol O-acyltransferase synthesizes triacylglycerol from diacylglycerol and a fatty acyl-CoA.

Proteins:
Glycerol-3-phosphate dehydrogenase [NAD(+)], cytoplasmic (GPD1, Q5EA88)

Metabolites:
Arachidonyl-CoA; Coenzyme A; DG(22:1(13Z)/20:2(11Z,14Z)/0:0); Dihydroxyacetone phosphate; Eicosadienoyl-CoA; Erucoyl-CoA; Glycerol 3-phosphate; Hydrogen Ion; LysoPA(22:1(13Z)/0:0); NAD; NADH; PA(22:1(13Z)/20:2(11Z,14Z)); Phosphate; TG(22:1(13Z)/20:2(11Z,14Z)/20:4(5Z,8Z,11Z,14Z)); Water

Reactions among these elements:
1. Dihydroxyacetone phosphate + NADH => Glycerol 3-phosphate + NAD; enzyme: Glycerol-3-phosphate dehydrogenase [NAD(+)], cytoplasmic (GPD1)
2. Erucoyl-CoA + Glycerol 3-phosphate => Coenzyme A + LysoPA(22:1(13Z)/0:0); enzyme: Glycerol-3-phosphate acyltransferase (GNPAT)
3. LysoPA(22:1(13Z)/0:0) + Eicosadienoyl-CoA => Coenzyme A + PA(22:1(13Z)/20:2(11Z,14Z)); enzyme: 1-Acyl-sn-glycerol-3-phosphate acyltransferase
4. PA(22:1(13Z)/20:2(11Z,14Z)) + Water => DG(22:1(13Z)/20:2(11Z,14Z)/0:0) + Phosphate; enzyme: Phosphatidate phosphatase
5. DG(22:1(13Z)/20:2(11Z,14Z)/0:0) + Arachidonyl-CoA => TG(22:1(13Z)/20:2(11Z,14Z)/20:4(5Z,8Z,11Z,14Z)) + Coenzyme A; enzyme: Diacylglycerol O-acyltransferase